rFASTCORMICS_Mouse_brain (BaloniLab/iMiceBrain), a genome-scale metabolic model of Mus musculus: subsystems with one or two reactions

- 2 Proton [mitochondrion] + 2 Nicotinamide Adenine Dinucleotide Phosphate - Reduced [mitochondrion] + 3 Flavin Adenine Dinucleotide Reduced [mitochondrion] + Eicosa-5,8,11,14,17-All-Cis-Pentaenoyl Coenzyme A [cytoplasm] -> 2 Nicotinamide Adenine Dinucleotide Phosphate [mitochondrion] + 3 Flavin Adenine Dinucleotide Oxidized [mitochondrion] + 1.25 R Group 2 Coenzyme A [cytoplasm]. R group artificial flux, no gene assigned.
- R Total 3 Coenzyme A -> Palmitoyl Coenzyme A (N-C16:0 Coenzyme A) in the mitochondrion. R group to palmitate conversion, no gene assigned.
Subsystem: R group synthesis

- 3 Oxygen + 5 Proton + 3 Nicotinamide Adenine Dinucleotide Phosphate - Reduced + Protoheme -> 3 Water + 3 Nicotinamide Adenine Dinucleotide Phosphate + Biliverdin + Carbon Monoxide + Iron (Fe2+) in the cytoplasm. Heme oxygenase 1 (EC 1.14.99.3), encoded by Hmox1 or Hmox2.
- Proton + Nicotinamide Adenine Dinucleotide Phosphate - Reduced + Biliverdin -> Nicotinamide Adenine Dinucleotide Phosphate + Bilirubin in the cytoplasm. Nad(p)h biliverdin reductase (EC 1.3.1.24), encoded by Blvrb or Blvra.
Subsystem: Heme degradation

- Proton [cytoplasm] + Pyruvate [cytoplasm] <-> Proton [peroxisome] + Pyruvate [peroxisome]. Pyruvate peroxisomal transport via proton symport, encoded by Slc16a1 or Slc16a7.
Subsystem: D-alanine metabolism

- Water + Thiamine-Triphosphate -> Proton + Orthophosphate + Thiamine Diphosphate in the cytoplasm. Thiamine-triphosphatase (EC 3.6.1.28), encoded by Thtpa.
- Adenosine Triphosphate + Thiamine Diphosphate -> Adenosine Diphosphate + Thiamine-Triphosphate in the cytoplasm. Thiamine diphosphate kinase (EC 2.7.4.15, 2.7.6.2), no gene assigned.
Subsystem: Thiamine metabolism

- Proton + Uridine-5'-Diphosphate-Glucuronate -> Carbon Dioxide + Uridine-5'-Diphosphate-Alpha-D-Xylose in the Golgi. UDP-D-glucuronate decarboxylase, Golgi apparatus (EC 4.1.1.35), encoded by Uxs1.
Subsystem: Nucleotide sugar metabolism

- Adenine + 5-Phospho-Alpha-D-Ribose 1-Diphosphate -> Adenosine Monophosphate + Diphosphate in the cytoplasm. Adenine phosphoribosyltransferase (EC 2.4.2.7, 2.4.2.8), encoded by Aprt.
Subsystem: Nucleotide salvage pathway

- Water + Adenosine Triphosphate -> Proton + Adenosine Monophosphate + Diphosphate in the mitochondrion. Nucleoside-Triphosphate Diphosphatase, encoded by Itpa.
Subsystem: Nucleotide metabolism

- Proton + Nicotinamide Adenine Dinucleotide - Reduced + Lipoate <-> Nicotinamide Adenine Dinucleotide + Dihydrolipoamide in the cytoplasm. Dihydrolipoyl Dehydrogenase, encoded by Dld.
Subsystem: Lipoate metabolism